Pathway: Metabolic pathways - Penicillium oxalicum (part 9 of 9)
KEGG pathway pou01100
Organism: Penicillium oxalicum (Eukaryotes > Fungi > Ascomycetes > Eurotiomycetes)
Genes are placed on KEGG's reference pathway by orthology. The organism may not use every step.
Only part of this genome's gene assignments is listed here.

## Further reactions
Arachidonate <=> Phosphatidylcholine. Phosphatidylcholine + H2O <=> 1-Acyl-sn-glycero-3-phosphocholine + Arachidonate (R01317, EC 3.1.1.4). Catalysed by TAG lipase / steryl ester hydrolase / phospholipase A2 / LPA acyltransferase: POX_b02375; cytosolic phospholipase A2: POX_e07216.
Nicotinamide-beta-riboside <=> Nicotinamide. Nicotinamide-beta-riboside + Orthophosphate <=> Nicotinamide + alpha-D-Ribose 1-phosphate (R02294, EC 2.4.2.1). Catalysed by purine-nucleoside phosphorylase: POX_c04460.
Nicotinamide-beta-riboside <=> Nicotinamide D-ribonucleotide. Nicotinamide D-ribonucleotide + H2O <=> Nicotinamide-beta-riboside + Orthophosphate (R02323, EC 3.1.3.-). Catalysed by IMP and pyridine-specific 5'-nucleotidase: POX_g09358.
Nicotinamide D-ribonucleotide <=> NAD+. NAD+ + H2O <=> AMP + Nicotinamide D-ribonucleotide (R00103, EC 3.6.1.22). Catalysed by NAD+ diphosphatase: POX_a00503.
Nicotinamide D-ribonucleotide <=> NAD+. ATP + Nicotinamide D-ribonucleotide <=> Diphosphate + NAD+ (R00137, EC 2.7.7.1, 2.7.7.18). Catalysed by nicotinamide mononucleotide adenylyltransferase: POX_a01175; nicotinamide-nucleotide adenylyltransferase: POX_f07796.
L-Rhamnofuranose <=> L-Rhamnono-1,4-lactone. L-Rhamnofuranose + NAD+ <=> L-Rhamnono-1,4-lactone + NADH + H+ (R03942, EC 1.1.1.173). Catalysed by L-rhamnose 1-dehydrogenase: POX_b03426.
L-Rhamnono-1,4-lactone <=> L-Rhamnonate. L-Rhamnono-1,4-lactone + H2O <=> L-Rhamnonate (R03772, EC 3.1.1.65). Catalysed by L-rhamnono-1,4-lactonase: POX_c04268.
L-Rhamnonate <=> 2-Dehydro-3-deoxy-L-rhamnonate. L-Rhamnonate <=> 2-Dehydro-3-deoxy-L-rhamnonate + H2O (R03774, EC 4.2.1.90). Catalysed by L-rhamnonate dehydratase: POX_b03425.
Deoxycytidine <=> Deoxyuridine. Deoxycytidine + H2O <=> Deoxyuridine + Ammonia (R02485, EC 3.5.4.5). Catalysed by cytidine deaminase: POX_d05906.
Deoxyuridine <=> dUMP. dUMP + H2O <=> Deoxyuridine + Orthophosphate (R02102, EC 3.1.3.89). Catalysed by 5'-deoxynucleotidase: POX_e07180.
Deoxyuridine <=> Uracil. Deoxyuridine + Orthophosphate <=> Uracil + 2-Deoxy-D-ribose 1-phosphate (R02484, EC 2.4.2.1). Catalysed by purine-nucleoside phosphorylase: POX_c04460.
Cinnamoyl-CoA <=> trans-Cinnamate. ATP + trans-Cinnamate + CoA <=> AMP + Diphosphate + Cinnamoyl-CoA (R02255, EC 6.2.1.12). Catalysed by 4-coumarate--CoA ligase: POX_c03612.
(R)-S-Lactoylglutathione <=> Methylglyoxal. (R)-S-Lactoylglutathione <=> Glutathione + Methylglyoxal (R02530, EC 4.4.1.5). Catalysed by lactoylglutathione lyase: POX_a01051, POX_a01320.
N-Trimethyl-2-aminoethylphosphonate <=> CMP-N-trimethyl-2-aminoethylphosphonate. CTP + N-Trimethyl-2-aminoethylphosphonate <=> Diphosphate + CMP-N-trimethyl-2-aminoethylphosphonate (R02590, EC 2.7.7.15). Catalysed by choline-phosphate cytidylyltransferase: POX_d05994.
beta-D-Fructose 6-phosphate <=> alpha-D-Glucose 6-phosphate. alpha-D-Glucose 6-phosphate <=> beta-D-Fructose 6-phosphate (R02740, EC 5.3.1.9). Catalysed by glucose-6-phosphate isomerase: POX_f07867.
2-Deoxy-D-ribose 5-phosphate <=> D-Glyceraldehyde 3-phosphate. 2-Deoxy-D-ribose 5-phosphate <=> D-Glyceraldehyde 3-phosphate + Acetaldehyde (R01066, EC 4.1.2.4). Catalysed by deoxyribose-phosphate aldolase: POX_g08792.
2-Deoxy-D-ribose 5-phosphate <=> Deoxyribose. 2-Deoxy-D-ribose 5-phosphate + ADP <=> Deoxyribose + ATP (R02750, EC 2.7.1.15). Catalysed by ribokinase: POX_h09759.
3-Oxoacyl-[acyl-carrier protein] <=> (3R)-3-Hydroxyacyl-[acyl-carrier protein]. (3R)-3-Hydroxyacyl-[acyl-carrier protein] + NADP+ <=> 3-Oxoacyl-[acyl-carrier protein] + NADPH + H+ (R02767, EC 1.1.1.100). Catalysed by 3-oxoacyl-[acyl-carrier protein] reductase: POX_b03195, POX_b03429, POX_c03764.
XTP <=> Xanthosine 5'-phosphate. XTP + H2O <=> Xanthosine 5'-phosphate + Diphosphate (R02720, EC 3.6.1.66). Catalysed by XTP/dITP diphosphohydrolase: POX_a01527, POX_e06342.
Pantetheine <=> Pantetheine 4'-phosphate. ATP + Pantetheine <=> ADP + Pantetheine 4'-phosphate (R02971, EC 2.7.1.33). Catalysed by type II pantothenate kinase: POX_g08863.
Leukotriene B4 <=> Leukotriene A4. Leukotriene A4 + H2O <=> Leukotriene B4 (R03057, EC 3.3.2.6). Catalysed by leukotriene-A4 hydrolase: POX_f08148.
3-Mercaptolactate <=> Mercaptopyruvate. 3-Mercaptolactate + NAD+ <=> Mercaptopyruvate + NADH + H+ (R03104, EC 1.1.1.27). Catalysed by L-lactate dehydrogenase: POX_c04641, POX_g09158.
O-Acetyl-L-homoserine <=> L-Cystathionine. O-Acetyl-L-homoserine + L-Cysteine <=> L-Cystathionine + Acetate (R03217, EC 2.5.1.48). Catalysed by cystathionine gamma-synthase: POX_f08212, POX_g09137.
4-Trimethylammoniobutanal <=> 4-Trimethylammoniobutanoate. 4-Trimethylammoniobutanal + NAD+ + H2O <=> 4-Trimethylammoniobutanoate + NADH + H+ (R03283, EC 1.2.1.3). Catalysed by aldehyde dehydrogenase (NAD+): POX_b02399, POX_d04855, POX_f08029, POX_g08854.
Pseudouridine <=> Pseudouridine 5'-phosphate. ATP + Pseudouridine <=> ADP + Pseudouridine 5'-phosphate (R03315, EC 2.7.1.83). Catalysed by pseudouridylate synthase / pseudouridine kinase: POX_f07741.
N6,N6,N6-Trimethyl-L-lysine <=> (3S)-3-Hydroxy-N6,N6,N6-trimethyl-L-lysine. N6,N6,N6-Trimethyl-L-lysine + 2-Oxoglutarate + Oxygen <=> (3S)-3-Hydroxy-N6,N6,N6-trimethyl-L-lysine + Succinate + CO2 (R03451, EC 1.14.11.8). Catalysed by trimethyllysine dioxygenase: POX_e06660.
Cyanate <=> Carbamate. Cyanate + H+ + HCO3- <=> CO2 + Carbamate (R03546, EC 4.2.1.104). Catalysed by cyanate lyase: POX_d05020.
Carbamate <=> Carbamoyl phosphate. ATP + Carbamate <=> ADP + Carbamoyl phosphate (R01395, EC 6.3.5.5). Catalysed by carbamoyl-phosphate synthase large subunit: POX_f07901; carbamoyl-phosphate synthase small subunit: POX_a00682; carbamoyl-phosphate synthase / aspartate carbamoyltransferase: POX_d04845.
D-Allose 6-phosphate <=> D-Allulose 6-phosphate (R09030, EC 5.3.1.6). Catalysed by ribose 5-phosphate isomerase B: POX_e07102.
Linoleate <=> Phosphatidylcholine. Phosphatidylcholine + H2O <=> 1-Acyl-sn-glycero-3-phosphocholine + Linoleate (R07064, EC 3.1.1.4). Catalysed by TAG lipase / steryl ester hydrolase / phospholipase A2 / LPA acyltransferase: POX_b02375; cytosolic phospholipase A2: POX_e07216.
Glutaminyl-tRNA <=> L-Glutamine. ATP + L-Glutamine + tRNA(Gln) <=> AMP + Diphosphate + Glutaminyl-tRNA (R03652, EC 6.1.1.18). Catalysed by glutaminyl-tRNA synthetase: POX_e06665.
5,6-Dihydroxyindole <=> Indole-5,6-quinone. 2 5,6-Dihydroxyindole + Oxygen <=> 2 Indole-5,6-quinone + 2 H2O (R04884, EC 1.14.18.1). Catalysed by tyrosinase: POX_b03313, POX_b03419, POX_f07688.
Aminoacetone <=> Methylglyoxal. Aminoacetone + H2O + Oxygen <=> Methylglyoxal + Ammonia + Hydrogen peroxide (R02529, EC 1.4.3.21). Catalysed by primary-amine oxidase: POX_a00301, POX_c04084, POX_f08031, POX_f08379, POX_g08539.
Phylloquinone <=> Phylloquinol. Phylloquinone + NADH + H+ <=> Phylloquinol + NAD+ (R03816, EC 1.6.5.2). Catalysed by NAD(P)H dehydrogenase (quinone): POX_e07079.
Tryparedoxin <=> Tryparedoxin disulfide. 2'-Deoxyribonucleoside diphosphate + Tryparedoxin disulfide + H2O <=> Ribonucleoside diphosphate + Tryparedoxin (R08363, EC 1.17.4.1). Catalysed by ribonucleoside-diphosphate reductase subunit M1: POX_h09471; ribonucleoside-diphosphate reductase subunit M2: POX_d05327.
Protein lysine <=> Protein N6-methyl-L-lysine. Protein lysine + S-Adenosyl-L-methionine <=> Protein N6-methyl-L-lysine + S-Adenosyl-L-homocysteine (R03875, EC 2.1.1.354, 2.1.1.355, 2.1.1.359, 2.1.1.360). Catalysed by [histone H3]-lysine4 N-trimethyltransferase ASH1L: POX_g09054; [histone H3]-lysine9 N-trimethyltransferase SUV39H: POX_c04074; [histone H3]-lysine4 N-trimethyltransferase SETD1: POX_e06511; [histone H3]-lysine79 N-trimethyltransferase: POX_d05316; [histone H3]-lysine36 N-trimethyltransferase: POX_e06283.
Protein N6-methyl-L-lysine <=> Protein N6,N6-dimethyl-L-lysine. S-Adenosyl-L-methionine + Protein N6-methyl-L-lysine <=> S-Adenosyl-L-homocysteine + Protein N6,N6-dimethyl-L-lysine (R04866, EC 2.1.1.354, 2.1.1.355, 2.1.1.359, 2.1.1.360, 2.1.1.362). Catalysed by [histone H3]-lysine4 N-trimethyltransferase ASH1L: POX_g09054; [histone H3]-lysine9 N-trimethyltransferase SUV39H: POX_c04074; [histone H3]-lysine4 N-trimethyltransferase SETD1: POX_e06511; [histone H3]-lysine79 N-trimethyltransferase: POX_d05316; [histone H4]-N-methyl-L-lysine20 N-methyltransferase: POX_f08291; [histone H3]-lysine36 N-trimethyltransferase: POX_e06283.
Protein N6,N6-dimethyl-L-lysine <=> Protein N6,N6,N6-trimethyl-L-lysine. S-Adenosyl-L-methionine + Protein N6,N6-dimethyl-L-lysine <=> S-Adenosyl-L-homocysteine + Protein N6,N6,N6-trimethyl-L-lysine (R04867, EC 2.1.1.354, 2.1.1.355, 2.1.1.359, 2.1.1.360). Catalysed by [histone H3]-lysine4 N-trimethyltransferase ASH1L: POX_g09054; [histone H3]-lysine9 N-trimethyltransferase SUV39H: POX_c04074; [histone H3]-lysine4 N-trimethyltransferase SETD1: POX_e06511; [histone H3]-lysine79 N-trimethyltransferase: POX_d05316; [histone H3]-lysine36 N-trimethyltransferase: POX_e06283.
Glutaminyl-tRNA <=> L-Glutamyl-tRNA(Gln). Glutaminyl-tRNA + L-Glutamate + Orthophosphate + ADP <=> L-Glutamyl-tRNA(Gln) + L-Glutamine + ATP + H2O (R03905, EC 6.3.5.7). Catalysed by aspartyl-tRNA(Asn)/glutamyl-tRNA(Gln) amidotransferase subunit B: POX_b03153.
3-Hydroxyisovaleryl-CoA <=> 3-Methylcrotonyl-CoA. 3-Hydroxyisovaleryl-CoA <=> 3-Methylcrotonyl-CoA + H2O (R04137, EC 4.2.1.17). Catalysed by enoyl-CoA hydratase: POX_f08037.
Globoside <=> alpha-D-Galactosyl-(1->4)-beta-D-galactosyl-(1->4)-beta-D-glucosyl-(1<->1)-ceramide. alpha-D-Galactosyl-(1->4)-beta-D-galactosyl-(1->4)-beta-D-glucosyl-(1<->1)-ceramide + N-Acetyl-D-galactosamine <=> Globoside + H2O (R04184, EC 3.2.1.52). Catalysed by hexosaminidase: POX_h09834.
alpha-D-Galactosyl-(1->4)-beta-D-galactosyl-(1->4)-beta-D-glucosyl-(1<->1)-ceramide <=> Lactosylceramide. alpha-D-Galactosyl-(1->4)-beta-D-galactosyl-(1->4)-beta-D-glucosyl-(1<->1)-ceramide + H2O <=> D-Galactose + Lactosylceramide (R03618, EC 3.2.1.22). Catalysed by alpha-galactosidase: POX_e06536, POX_f07538.
(2S,3S)-3-Hydroxy-2-methylbutanoyl-CoA <=> 2-Methylbut-2-enoyl-CoA. (2S,3S)-3-Hydroxy-2-methylbutanoyl-CoA <=> 2-Methylbut-2-enoyl-CoA + H2O (R04204, EC 4.2.1.17). Catalysed by enoyl-CoA hydratase: POX_f08037.
2-Methylbut-2-enoyl-CoA <=> (S)-2-Methylbutanoyl-CoA. (S)-2-Methylbutanoyl-CoA + Acceptor <=> 2-Methylbut-2-enoyl-CoA + Reduced acceptor (R03172, EC 1.3.8.5, 1.3.8.7). Catalysed by acyl-CoA dehydrogenase: POX_a00647, POX_c04741; short-chain 2-methylacyl-CoA dehydrogenase: POX_c03979.
2-Aminoethylphosphonate <=> CMP-2-aminoethylphosphonate. CTP + 2-Aminoethylphosphonate <=> Diphosphate + CMP-2-aminoethylphosphonate (R04247, EC 2.7.7.14). Catalysed by ethanolamine-phosphate cytidylyltransferase: POX_a00902.
CMP-2-aminoethylphosphonate <=> Diacylglyceryl-2-aminoethylphosphonate. CMP-2-aminoethylphosphonate + 1,2-Diacyl-sn-glycerol <=> CMP + Diacylglyceryl-2-aminoethylphosphonate (R04920, EC 2.7.8.1). Catalysed by ethanolaminephosphotransferase: POX_g08805, POX_h09847.
O-1-Alk-1-enyl-2-acyl-sn-glycero-3-phosphoethanolamine <=> 1-Alkenyl-2-acylglycerol. O-1-Alk-1-enyl-2-acyl-sn-glycero-3-phosphoethanolamine + H2O <=> 1-Alkenyl-2-acylglycerol + Ethanolamine phosphate (R07381, EC 3.1.4.3). Catalysed by phospholipase C: POX_c03944.
O-1-Alk-1-enyl-2-acyl-sn-glycero-3-phosphoethanolamine <=> 1-Alkenyl-2-acylglycerol. O-1-Alk-1-enyl-2-acyl-sn-glycero-3-phosphoethanolamine + CMP <=> 1-Alkenyl-2-acylglycerol + CDP-ethanolamine (R07384, EC 2.7.8.1). Catalysed by ethanolaminephosphotransferase: POX_g08805, POX_h09847.
O-1-Alk-1-enyl-2-acyl-sn-glycero-3-phosphoethanolamine <=> 2-Acyl-1-(1-alkenyl)-sn-glycero-3-phosphate. O-1-Alk-1-enyl-2-acyl-sn-glycero-3-phosphoethanolamine + H2O <=> 2-Acyl-1-(1-alkenyl)-sn-glycero-3-phosphate + Ethanolamine (R07385, EC 3.1.4.4). Catalysed by phospholipase D1/2: POX_d05021, POX_e06192, POX_g09121.
N-Acetyl-D-galactosaminyl-(N-acetylneuraminyl)-D-galactosyl-D-glucosylceramide <=> GM3. N-Acetyl-D-galactosaminyl-(N-acetylneuraminyl)-D-galactosyl-D-glucosylceramide + H2O <=> GM3 + N-Acetyl-D-galactosamine (R04586, EC 3.2.1.52). Catalysed by hexosaminidase: POX_h09834.
17alpha,21-Dihydroxy-5beta-pregnane-3,11,20-trione <=> Cortisone. 17alpha,21-Dihydroxy-5beta-pregnane-3,11,20-trione + NADP+ <=> Cortisone + NADPH + H+ (R02893, EC 1.3.1.3). Catalysed by 3-oxo-5-beta-steroid 4-dehydrogenase: POX_d06148.
Dihydrocortisol <=> Cortisol. Dihydrocortisol + NADP+ <=> Cortisol + NADPH + H+ (R02841, EC 1.3.1.3). Catalysed by 3-oxo-5-beta-steroid 4-dehydrogenase: POX_d06148.
5-Hydroxyindoleacetaldehyde <=> 5-Hydroxyindoleacetate. 5-Hydroxyindoleacetaldehyde + NAD+ + H2O <=> 5-Hydroxyindoleacetate + H+ + NADH (R04903, EC 1.2.1.3). Catalysed by aldehyde dehydrogenase (NAD+): POX_b02399, POX_d04855, POX_f08029, POX_g08854.
5-Hydroxykynurenamine <=> 5-Hydroxykynurenine. 5-Hydroxykynurenamine + CO2 <=> 5-Hydroxykynurenine (R04909, EC 4.1.1.28). Catalysed by aromatic-L-amino-acid/L-tryptophan decarboxylase: POX_f08340.
Se-Methyl-L-selenocysteine <=> Methaneselenol. Se-Methyl-L-selenocysteine + H2O <=> Pyruvate + Ammonia + Methaneselenol (R09366, EC 4.4.1.1). Catalysed by cystathionine gamma-lyase: POX_c04366.
L-Selenocysteine <=> L-Selenocystathionine. O-Phosphorylhomoserine + L-Selenocysteine <=> L-Selenocystathionine + Orthophosphate (R04944, EC 2.5.1.48). Catalysed by cystathionine gamma-synthase: POX_f08212, POX_g09137.
L-Selenocystathionine <=> Selenohomocysteine. L-Selenocystathionine + H2O <=> Selenohomocysteine + Ammonia + Pyruvate (R04941, EC 4.4.1.13). Catalysed by cysteine-S-conjugate beta-lyase: POX_b02262.
Selenohomocysteine <=> L-Selenomethionine. Selenohomocysteine + 5-Methyltetrahydropteroyltri-L-glutamate <=> L-Selenomethionine + Tetrahydropteroyltri-L-glutamate (R09365, EC 2.1.1.14). Catalysed by 5-methyltetrahydropteroyltriglutamate--homocysteine methyltransferase: POX_f07791.
L-Selenomethionine <=> Methaneselenol. L-Selenomethionine + H2O <=> Methaneselenol + Ammonia + 2-Oxobutanoate (R04770, EC 4.4.1.1). Catalysed by cystathionine gamma-lyase: POX_c04366.
L-Selenomethionine <=> Selenomethionyl-tRNA(Met). ATP + L-Selenomethionine + tRNA(Met) <=> AMP + Diphosphate + Selenomethionyl-tRNA(Met) (R04773, EC 6.1.1.10). Catalysed by methionyl-tRNA synthetase: POX_b02309, POX_d05961.
L-Selenocysteine <=> L-Selenocystathionine. O-Succinyl-L-homoserine + L-Selenocysteine <=> L-Selenocystathionine + Succinate (R04946, EC 2.5.1.48). Catalysed by cystathionine gamma-synthase: POX_f08212, POX_g09137.
GA2 <=> Lactosylceramide. GA2 + H2O <=> Lactosylceramide + N-Acetyl-D-galactosamine (R03492, EC 3.2.1.52). Catalysed by hexosaminidase: POX_h09834.
trans-3-Chloroacrylic acid <=> trans-3-Chloroallyl aldehyde. trans-3-Chloroallyl aldehyde + H2O <=> trans-3-Chloroacrylic acid + 2 H+ (R05237, EC 1.2.1.3). Catalysed by aldehyde dehydrogenase (NAD+): POX_b02399, POX_d04855, POX_f08029, POX_g08854.
trans-3-Chloroallyl aldehyde <=> trans-3-Chloro-2-propene-1-ol. trans-3-Chloro-2-propene-1-ol + NAD+ <=> trans-3-Chloroallyl aldehyde + NADH + H+ (R05233, EC 1.1.1.1). Catalysed by S-(hydroxymethyl)glutathione dehydrogenase / alcohol dehydrogenase: POX_e07090; alcohol dehydrogenase, propanol-preferring: POX_a00692, POX_b01971, POX_c04274.
cis-3-Chloroacrylic acid <=> cis-3-Chloroallyl aldehyde. cis-3-Chloroallyl aldehyde + H2O <=> cis-3-Chloroacrylic acid + 2 H+ (R05238, EC 1.2.1.3). Catalysed by aldehyde dehydrogenase (NAD+): POX_b02399, POX_d04855, POX_f08029, POX_g08854.
cis-3-Chloroallyl aldehyde <=> cis-3-Chloro-2-propene-1-ol. cis-3-Chloro-2-propene-1-ol + NAD+ <=> cis-3-Chloroallyl aldehyde + NADH + H+ (R05234, EC 1.1.1.1). Catalysed by S-(hydroxymethyl)glutathione dehydrogenase / alcohol dehydrogenase: POX_e07090; alcohol dehydrogenase, propanol-preferring: POX_a00692, POX_b01971, POX_c04274.
Chloroacetic acid <=> Chloroacetaldehyde. Chloroacetaldehyde + NAD+ + H2O <=> Chloroacetic acid + NADH + H+ (R05286, EC 1.2.1.3). Catalysed by aldehyde dehydrogenase (NAD+): POX_b02399, POX_d04855, POX_f08029, POX_g08854.
Chloroacetic acid <=> Glycolate. Chloroacetic acid + H2O <=> Glycolate + Hydrochloric acid (R05287, EC 3.8.1.2). Catalysed by 2-haloacid dehalogenase: POX_b02945, POX_e06679, POX_f08186.
cis-2-Chloro-4-carboxymethylenebut-2-en-1,4-olide <=> 2-Chloromaleylacetate. cis-2-Chloro-4-carboxymethylenebut-2-en-1,4-olide + H2O <=> 2-Chloromaleylacetate (R05511, EC 3.1.1.45). Catalysed by carboxymethylenebutenolidase: POX_e06446.
1-Phosphatidyl-1D-myo-inositol 3,5-bisphosphate <=> 1-Phosphatidyl-1D-myo-inositol 3-phosphate. ATP + 1-Phosphatidyl-1D-myo-inositol 3-phosphate <=> ADP + 1-Phosphatidyl-1D-myo-inositol 3,5-bisphosphate (R05802, EC 2.7.1.150). Catalysed by 1-phosphatidylinositol-3-phosphate 5-kinase: POX_b02751.
L-Allothreonine <=> Glycine. L-Allothreonine <=> Glycine + Acetaldehyde (R06171, EC 4.1.2.48). Catalysed by threonine aldolase: POX_a01531, POX_h09691.
D-Sorbitol <=> L-Sorbose. D-Sorbitol + NADP+ <=> L-Sorbose + NADPH + H+ (R07346, EC 1.1.1.289). Catalysed by sorbose reductase: POX_d05136.
1-(1-Alkenyl)-sn-glycero-3-phosphoethanolamine <=> O-1-Alk-1-enyl-2-acyl-sn-glycero-3-phosphoethanolamine. O-1-Alk-1-enyl-2-acyl-sn-glycero-3-phosphoethanolamine + H2O <=> 1-(1-Alkenyl)-sn-glycero-3-phosphoethanolamine + Carboxylate (R07379, EC 3.1.1.4). Catalysed by TAG lipase / steryl ester hydrolase / phospholipase A2 / LPA acyltransferase: POX_b02375; cytosolic phospholipase A2: POX_e07216.
(R)-Lipoate <=> Lipoyl-AMP. ATP + (R)-Lipoate <=> Diphosphate + Lipoyl-AMP (R07770, EC 6.3.1.20). Catalysed by lipoate---protein ligase: POX_e06620.
4-Fluorocatechol <=> 3-Fluoro-cis,cis-muconate. 4-Fluorocatechol + Oxygen <=> 3-Fluoro-cis,cis-muconate (R08115, EC 1.13.11.1). Catalysed by catechol 1,2-dioxygenase: POX_b02702, POX_d04866.
4-Fluoromuconolactone <=> 2-Maleylacetate. 4-Fluoromuconolactone + H2O <=> 2-Maleylacetate + Hydrofluoric acid (R08121, EC 3.1.1.45). Catalysed by carboxymethylenebutenolidase: POX_e06446.
Phosphatidylinositol-3,4,5-trisphosphate <=> 1-Phosphatidyl-1D-myo-inositol 3,4-bisphosphate. Phosphatidylinositol-3,4,5-trisphosphate + H2O <=> 1-Phosphatidyl-1D-myo-inositol 3,4-bisphosphate + Orthophosphate (R09827, EC 3.1.3.36). Catalysed by inositol polyphosphate 5-phosphatase INPP5B/F: POX_a00335; synaptojanin: POX_h09595.
Linamarin <=> Acetone cyanohydrin. Linamarin + H2O <=> Acetone cyanohydrin + beta-D-Glucose (R10040, EC 3.2.1.21). Catalysed by beta-glucosidase: POX_a00455, POX_b03072, POX_c04019; beta-glucosidase: POX_a00284, POX_a00961, POX_e06434, POX_e06772, POX_f07624, POX_f08346, POX_g08536, POX_g09069.
Propan-2-ol <=> Acetone. Propan-2-ol + NAD+ <=> Acetone + NADH + H+ (R10703, EC 1.1.1.-). Catalysed by alcohol dehydrogenase: POX_a00376.
L-Rhamnose <=> L-Rhamnono-1,4-lactone. L-Rhamnose + NADP+ <=> L-Rhamnono-1,4-lactone + NADPH + H+ (R10788, EC 1.1.1.377, 1.1.1.378). Catalysed by L-rhamnose 1-dehydrogenase: POX_b03426.
Very-long-chain (3R)-3-hydroxyacyl-CoA <=> Very-long-chain 3-oxoacyl-CoA. Very-long-chain (3R)-3-hydroxyacyl-CoA + NADP+ <=> Very-long-chain 3-oxoacyl-CoA + NADPH + H+ (R10826, EC 1.1.1.330). Catalysed by 17beta-estradiol 17-dehydrogenase / very-long-chain 3-oxoacyl-CoA reductase: POX_e07173.
Very-long-chain (3R)-3-hydroxyacyl-CoA <=> Very-long-chain trans-2,3-dehydroacyl-CoA. Very-long-chain (3R)-3-hydroxyacyl-CoA <=> Very-long-chain trans-2,3-dehydroacyl-CoA + H2O (R10827, EC 4.2.1.134). Catalysed by very-long-chain (3R)-3-hydroxyacyl-CoA dehydratase: POX_f08081.
L-Allothreonine <=> L-2-Amino-3-oxobutanoic acid. L-Allothreonine + NADP+ <=> L-2-Amino-3-oxobutanoic acid + NADPH + H+ (R10851, EC 1.1.1.381). Catalysed by 3-hydroxy acid dehydrogenase / malonic semialdehyde reductase: POX_d05219.
1-Phosphatidyl-1D-myo-inositol 3,5-bisphosphate <=> 1-Phosphatidyl-1D-myo-inositol 5-phosphate. 1-Phosphatidyl-1D-myo-inositol 3,5-bisphosphate + H2O <=> 1-Phosphatidyl-1D-myo-inositol 5-phosphate + Orthophosphate (R10928, EC 3.1.3.95). Catalysed by myotubularin-related protein 6/7/8: POX_e06790.
(S)-2-Aminobutanoate <=> 2-Oxobutanoate. (S)-2-Aminobutanoate + 2-Oxoglutarate <=> 2-Oxobutanoate + L-Glutamate (R10991, EC 2.6.1.42). Catalysed by branched-chain amino acid aminotransferase: POX_a00927, POX_b03459, POX_c04748, POX_f07935, POX_f08129.
(S)-2-Aminobutanoate <=> gamma-L-Glutamyl-L-2-aminobutyrate. ATP + L-Glutamate + (S)-2-Aminobutanoate <=> ADP + Orthophosphate + gamma-L-Glutamyl-L-2-aminobutyrate (R10993, EC 6.3.2.2). Catalysed by glutamate---cysteine ligase catalytic subunit: POX_g08609; glutamate---cysteine ligase regulatory subunit: POX_b02809.
gamma-L-Glutamyl-L-2-aminobutyrate <=> Ophthalmate. ATP + gamma-L-Glutamyl-L-2-aminobutyrate + Glycine <=> ADP + Orthophosphate + Ophthalmate (R10994, EC 6.3.2.3). Catalysed by glutathione synthase: POX_a00658.
L-Rhamnose <=> L-Rhamnono-1,4-lactone. L-Rhamnose + NAD+ <=> L-Rhamnono-1,4-lactone + NADH + H+ (R10995, EC 1.1.1.378). Catalysed by L-rhamnose 1-dehydrogenase: POX_b03426.
(R)-Lipoate <=> Enzyme N6-(lipoyl)lysine. ATP + (R)-Lipoate + [Lipoyl-carrier protein]-L-lysine <=> Protein N6-(lipoyl)lysine + AMP + Diphosphate (R11143, EC 6.3.1.20). Catalysed by lipoate---protein ligase: POX_e06620.
Isomaltose <=> D-Glucose. Isomaltose + H2O <=> alpha-D-Glucose + D-Glucose (R01718, EC 3.2.1.10). Catalysed by oligo-1,6-glucosidase: POX_f08248.
Polyprenol <=> Dolichol. Dolichol + NADP+ <=> Polyprenol + NADPH + H+ (R12299, EC 1.3.1.94). Catalysed by 3-oxo-5-alpha-steroid 4-dehydrogenase 3 / polyprenol reductase: POX_e06814.
Dolichal <=> ditrans,polycis-Polyprenal. Dolichal + NADP+ <=> ditrans,polycis-Polyprenal + NADPH + H+ (R13444, EC 1.3.1.94). Catalysed by 3-oxo-5-alpha-steroid 4-dehydrogenase 3 / polyprenol reductase: POX_e06814.
(R)-Lipoate <=> Lipoylprotein. ATP + (R)-Lipoate + Glycine cleavage system H <=> Lipoylprotein + AMP + Diphosphate (R12433, EC 6.3.1.20). Catalysed by lipoate---protein ligase: POX_e06620.
Dihydrolipoate <=> Dihydrolipoyl-AMP. ATP + Dihydrolipoate <=> Dihydrolipoyl-AMP + Diphosphate (R12434). Catalysed by lipoate---protein ligase: POX_e06620.
Daidzin <=> Daidzein. Daidzin + H2O <=> Daidzein + beta-D-Glucose (R13051, EC 3.2.1.21). Catalysed by beta-glucosidase: POX_a00284, POX_a00961, POX_e06434, POX_e06772, POX_f07624, POX_f08346, POX_g08536, POX_g09069.
beta-D-Fructose 2,6-bisphosphate <=> D-Fructose 6-phosphate. ATP + D-Fructose 6-phosphate <=> ADP + beta-D-Fructose 2,6-bisphosphate (R13202, EC 2.7.1.105). Catalysed by 6-phosphofructo-2-kinase: POX_e06431.
Acyl-[acyl-carrier protein] + Malonyl-[acyl-carrier protein] <=> 3-Oxoacyl-[acyl-carrier protein] + CO2 + Acyl-carrier protein (R02768, EC 2.3.1.179). Catalysed by 3-oxoacyl-[acyl-carrier-protein] synthase II: POX_c04702.

## Other genes on the map
POX_d05511: Cytochrome b-c1 complex subunit Rieske [K00411; EC 7.1.1.8]
POX_e06171: Acyl-CoA desaturase [K00507; EC 1.14.19.1]
POX_e06236: Acyl-CoA desaturase [K00507; EC 1.14.19.1]
POX_e06680: Acyl-CoA desaturase [K00507; EC 1.14.19.1]
POX_a00481: Plasma membrane ATPase [K01535; EC 7.1.2.1]
POX_g08965: Plasma membrane ATPase [K01535; EC 7.1.2.1]
POX_d05518: ATP synthase subunit beta [K02133; EC 7.1.2.2]
POX_f08403: ATP synthase subunit epsilon [K02135]
POX_e07259: ATP synthase subunit 5 [K02137]
POX_c03850: hypothetical protein [K02140]
POX_b03024: hypothetical protein [K02141]
POX_a00082: V-type proton ATPase catalytic subunit A [K02145; EC 7.1.2.2]
POX_f07487: V-type proton ATPase subunit E [K02150]
POX_e07135: V-type proton ATPase subunit F [K02151]
POX_e07156: V-type proton ATPase subunit e [K02153]
POX_a00182: V-type proton ATPase 16 kDa proteolipid subunit 2 [K02155]
POX_a00120: Cytochrome c oxidase subunit 6 [K02264]
POX_a01254: Cytochrome c oxidase subunit 6B [K02267]
POX_c04406: Glucosamine-6-phosphate isomerase 2 [K02564; EC 3.5.99.6]
POX_c04183: External alternative NADH-ubiquinone oxidoreductase [K03885; EC 1.6.5.9]
POX_d05843: External NADH-ubiquinone oxidoreductase 1 [K03885; EC 1.6.5.9]
POX_c04675: NADH-ubiquinone oxidoreductase 14.8 kDa subunit [K03950]
POX_c04147: NADH-ubiquinone oxidoreductase 20.8 kDa subunit [K03952]
POX_e06703: Acyl carrier protein [K03955]
POX_g09149: hypothetical protein [K03965]
POX_a01762: hypothetical protein [K05289]
POX_c03908: GPI-anchor transamidase [K05290]
POX_b03284: Mannan polymerase complex subunit MNN9 [K05529; EC 2.4.1.232]
POX_h09693: putative alpha-1,6-mannosyltransferase MNN10 [K05531; EC 2.4.1.-]
POX_d05085: Mannan polymerase II complex ANP1 subunit [K05533; EC 2.4.1.-]
POX_c04082: Oleate hydroxylase FAH12 [K10256; EC 1.14.19.6, 1.14.19.22]
POX_f08179: L-ornithine N(5)-monooxygenase [K10531; EC 1.14.13.195, 1.14.13.196]
POX_e06259: Fructose-2,6-bisphosphatase [K19029; EC 2.7.1.105, 3.1.3.46]
POX_c04474: hypothetical protein [K19030; EC 2.7.1.105, 3.1.3.46]
POX_d06013: Oleate hydroxylase FAH12 [K22993; EC 1.14.19.6, 1.14.19.-]
POX_a01125: Glycerol uptake protein 1 [K25162]

## Modules complete in this genome
Valine/isoleucine biosynthesis, pyruvate => valine / 2-oxobutanoate => isoleucine (M00019)
Serine biosynthesis, glycerate-3P => serine (M00020)
Shikimate pathway, phosphoenolpyruvate + erythrose-4P => chorismate (M00022)
Tryptophan biosynthesis, chorismate => tryptophan (M00023)
Phenylalanine biosynthesis, chorismate => phenylpyruvate => phenylalanine (M00024)
Tyrosine biosynthesis, chorismate => HPP => tyrosine (M00025)
GABA (gamma-Aminobutyrate) shunt (M00027)
C10-C20 isoprenoid biosynthesis, non-plant eukaryotes (M00367)
Histidine biosynthesis, PRPP => histidine (M00026)
Ornithine biosynthesis, glutamate => ornithine (M00028)
Lysine biosynthesis, AAA pathway, 2-oxoglutarate => 2-aminoadipate => lysine (M00030)
Methionine degradation (M00035)
Ubiquinone biosynthesis, eukaryotes, 4-hydroxybenzoate + polyprenyl-PP => ubiquinone (M00128)
Guanine ribonucleotide biosynthesis, IMP => GDP,GTP (M00050)
Pyrimidine ribonucleotide biosynthesis, UMP => UDP/UTP,CDP/CTP (M00052)
Polyamine biosynthesis, arginine => ornithine => putrescine (M00134)
Deoxyribonucleotide biosynthesis, ADP/GDP/CDP/UDP => dATP/dGTP/dCTP/dUTP (M00053)
Leucine degradation, leucine => acetoacetate + acetyl-CoA (M00036)
beta-Oxidation, acyl-CoA synthesis (M00086)
C1-unit interconversion, eukaryotes (M00141)
Cysteine biosynthesis, homocysteine + serine => cysteine (M00338)
Tyrosine degradation, tyrosine => homogentisate (M00044)
NADH dehydrogenase (ubiquinone) Fe-S protein/flavoprotein complex, mitochondria (M00143)
Succinate dehydrogenase (ubiquinone) (M00148)
Citrate cycle, first carbon oxidation, oxaloacetate => 2-oxoglutarate (M00010)
Citrate cycle, second carbon oxidation, 2-oxoglutarate => oxaloacetate (M00011)
Glyoxylate cycle (M00012)
Glycolysis, core module involving three-carbon compounds (M00002)
Gluconeogenesis, oxaloacetate => fructose-6P (M00003)
Pentose phosphate pathway (Pentose phosphate cycle) (M00004)
PRPP biosynthesis, ribose-5P => PRPP (M00005)
Lysine biosynthesis, 2-oxoglutarate => 2-oxoadipate (M00433)
Pentose phosphate pathway, oxidative phase, glucose-6P => ribulose-5P (M00006)
Glycolysis (Embden-Meyerhof pathway), glucose => pyruvate (M00001)
Glutathione biosynthesis, glutamate => glutathione (M00118)
Fatty acid elongation in endoplasmic reticulum (M00415)
Pentose phosphate pathway, non-oxidative phase, fructose-6P => ribose-5P (M00007)
Citrate cycle (TCA cycle, Krebs cycle) (M00009)
Ergocalciferol biosynthesis, FPP => ergosterol/ergocalciferol (M00102)
Malonate semialdehyde pathway, propanoyl-CoA => acetyl-CoA (M00013)
Proline biosynthesis, glutamate => proline (M00015)
Methionine biosynthesis, aspartate => homoserine => methionine (M00017)
Threonine biosynthesis, aspartate => homoserine => threonine (M00018)
Biotin biosynthesis, pimeloyl-ACP/CoA => biotin (M00123)
C5 isoprenoid biosynthesis, mevalonate pathway (M00095)
Lycopene biosynthesis, geranylgeranyl-PP => lycopene (M00097)
Acylglycerol degradation (M00098)
Sphingosine biosynthesis (M00099)
Sphingosine degradation (M00100)
UDP-Glc biosynthesis, Glc => UDP-Glc (M00549)
Glycine cleavage system (M00621)
Galacturonate degradation, fungi, galacturonate => glycerol (M00630)
Galactose degradation, Leloir pathway, galactose => alpha-D-glucose-1P (M00632)
Assimilatory nitrate reduction, nitrate => ammonia (M00531)
UDP-Gal biosynthesis, Gal => UDP-Gal (M00554)
N-glycosylation by oligosaccharyltransferase (M00072)
N-glycan precursor trimming (M00073)
Isoleucine biosynthesis, threonine => 2-oxobutanoate => isoleucine (M00570)
Leucine biosynthesis, 2-oxoisovalerate => 2-oxoisocaproate (M00432)
Pectin degradation (M00081)
Fatty acid biosynthesis, initiation (M00082)
Fatty acid biosynthesis, elongation (M00083)
Pyruvate oxidation, pyruvate => acetyl-CoA (M00307)
Triacylglycerol biosynthesis (M00089)
Phosphatidylcholine (PC) biosynthesis, PE => PC (M00091)
Phosphatidylethanolamine (PE) biosynthesis, ethanolamine => PE (M00092)
Phosphatidylethanolamine (PE) biosynthesis, PA => PS => PE (M00093)
Ceramide biosynthesis (M00094)
Heme biosynthesis, animals and fungi, glycine => heme (M00868)
Arginine biosynthesis, ornithine => arginine (M00844)
Glycogen degradation, glycogen => glucose-6P (M00855)
Glycogen biosynthesis, glucose-1P => glycogen/starch (M00854)
Lipoic acid biosynthesis, eukaryotes, octanoyl-ACP => dihydrolipoyl-H (M00882)
UDP-GlcNAc biosynthesis, eukaryotes, Fru-6P => UDP-GlcNAc (M00892)
Pyrimidine deoxyribonucleotide biosynthesis, UDP => dTTP (M00938)
Adenine ribonucleotide degradation, AMP => Urate (M00958)
Pyridoxal phosphate biosynthesis, R5P + glyceraldehyde-3P + glutamine => pyridoxal-P (M00916)
Ergothioneine biosynthesis, fungi, histidine => ergothioneine (M01061)
Ferricrocin biosynthesis, ornithine => ferricrocin (M01070)
Fusarinine C biosynthesis, ornithine => fusarinine C (M01071)
UDP-Galf biosynthesis, UDP-Glc => UDP-Galf (M01004)
GDP-Man biosynthesis, Man => GDP-Man (M01015)
GDP-Man biosynthesis, Fru-6P => GDP-Man (M01000)

## Related pathways
Glycolysis / Gluconeogenesis; Citrate cycle (TCA cycle); Pentose phosphate pathway; Pentose and glucuronate interconversions; Fructose and mannose metabolism; Galactose metabolism; Ascorbate and aldarate metabolism; Fatty acid biosynthesis; Fatty acid elongation; Fatty acid degradation; Steroid biosynthesis; Ubiquinone and other terpenoid-quinone biosynthesis; Oxidative phosphorylation; Arginine biosynthesis; Purine metabolism; Caffeine metabolism; Pyrimidine metabolism; Alanine, aspartate and glutamate metabolism; Aflatoxin biosynthesis; Glycine, serine and threonine metabolism; Monobactam biosynthesis; Cysteine and methionine metabolism; Valine, leucine and isoleucine degradation; Valine, leucine and isoleucine biosynthesis; Lysine biosynthesis; Lysine degradation; Arginine and proline metabolism; Carbapenem biosynthesis; Histidine metabolism; Tyrosine metabolism; Phenylalanine metabolism; Tryptophan metabolism; Phenylalanine, tyrosine and tryptophan biosynthesis; Indole diterpene alkaloid biosynthesis; Staurosporine biosynthesis; beta-Alanine metabolism; Taurine and hypotaurine metabolism; Phosphonate and phosphinate metabolism; Selenocompound metabolism; Cyanoamino acid metabolism; D-Amino acid metabolism; Glutathione metabolism; Starch and sucrose metabolism; N-Glycan biosynthesis; Other glycan degradation; Various types of N-glycan biosynthesis; Other types of O-glycan biosynthesis; Mannose type O-glycan biosynthesis; Amino sugar and nucleotide sugar metabolism; Glycosaminoglycan degradation; Glycerolipid metabolism; Inositol phosphate metabolism; Glycosylphosphatidylinositol (GPI)-anchor biosynthesis; Glycerophospholipid metabolism; Ether lipid metabolism; Arachidonic acid metabolism; Linoleic acid metabolism; alpha-Linolenic acid metabolism; Sphingolipid metabolism; Glycosphingolipid biosynthesis - globo and isoglobo series; Pyruvate metabolism; Glyoxylate and dicarboxylate metabolism; Propanoate metabolism; Butanoate metabolism; C5-Branched dibasic acid metabolism; One carbon pool by folate; Methane metabolism; Carbon fixation by Calvin cycle; Thiamine metabolism; Riboflavin metabolism; Vitamin B6 metabolism; Nicotinate and nicotinamide metabolism; Pantothenate and CoA biosynthesis; Biotin metabolism; Lipoic acid metabolism; Folate biosynthesis; Porphyrin metabolism; Terpenoid backbone biosynthesis; Diterpenoid biosynthesis; Carotenoid biosynthesis; Sesquiterpenoid and triterpenoid biosynthesis; Nitrogen metabolism; Sulfur metabolism; Biosynthesis of various plant secondary metabolites; Biosynthesis of unsaturated fatty acids; Biosynthesis of siderophore group nonribosomal peptides
